Transport, periplasmatic in Escherichia coli E101 (part 1 of 5)
Subsystem of AGORA2 Escherichia coli E101, a genome-scale metabolic model of Escherichia coli E101, version 2.01. It holds 1148 reactions.

1. 1,5-Diaminopentane diffusion extracellular to periplasm
   1,5-Diaminopentane [extracellular space] <-> 1,5-Diaminopentane [periplasm]

2. Lysine/Cadaverine antiporter, periplasmatic
   1,5-Diaminopentane [cytosol] + H+ [periplasm] + L-lysine [periplasm] <-> 1,5-Diaminopentane [periplasm] + H+ [cytosol] + L-lysine [cytosol]

3. L-lysine reversible transport via proton symport, periplasmatic
   H+ [periplasm] + L-lysine [periplasm] <-> H+ [cytosol] + L-lysine [cytosol]

4. L-lysine transport out via proton antiport (cytoplasm to extracellular), periplasmatic
   H+ [periplasm] + L-lysine [cytosol] -> H+ [cytosol] + L-lysine [periplasm]

5. L-lysine diffusion extracellular to periplasm
   L-lysine [extracellular space] <-> L-lysine [periplasm]

6. 1,5-Diaminopentane (cadaverine) export, periplasmatic
   1,5-Diaminopentane [cytosol] -> 1,5-Diaminopentane [periplasm]

7. 1-hydroxy S-ibuprofen-glucuronide diffusion extracellular to periplasm
   1-hydroxy S-ibuprofen-glucuronide [extracellular space] <-> 1-hydroxy S-ibuprofen-glucuronide [periplasm]

8. Glucuronate transport in via proton symport (in),1-hydroxy S-ibuprofen-glucuronide, periplasmatic
   1-hydroxy S-ibuprofen-glucuronide [periplasm] + H+ [periplasm] -> 1-hydroxy S-ibuprofen-glucuronide [cytosol] + H+ [cytosol]

9. beta-glucuronidase reaction product export,1-hydroxy S-ibuprofen, periplasmatic
   1-hydroxy S-ibuprofen [cytosol] -> 1-hydroxy S-ibuprofen [periplasm]

10. 1-hydroxy S-ibuprofen diffusion extracellular to periplasm
   1-hydroxy S-ibuprofen [extracellular space] <-> 1-hydroxy S-ibuprofen [periplasm]

11. 1-OH-midazolam-glucuronide diffusion extracellular to periplasm
   1-OH-midazolam-glucuronide [extracellular space] <-> 1-OH-midazolam-glucuronide [periplasm]

12. Glucuronate transport in via proton symport 1-OH-midazolam-glucuronide, periplasmatic
   1-OH-midazolam-glucuronide [periplasm] + H+ [periplasm] -> 1-OH-midazolam-glucuronide [cytosol] + H+ [cytosol]

13. beta-glucuronidase reaction product export 1-OH-midazolam, periplasmatic
   1-OH-midazolam [cytosol] -> 1-OH-midazolam [periplasm]

14. 1-OH-midazolam diffusion extracellular to periplasm
   1-OH-midazolam [extracellular space] <-> 1-OH-midazolam [periplasm]

15. 2-Dehydro-3-deoxy-D-gluconate diffusion extracellular to periplasm
   2-Dehydro-3-deoxy-D-gluconate [extracellular space] <-> 2-Dehydro-3-deoxy-D-gluconate [periplasm]

16. 2-dehydro-3-deoxy-D-gluconate transport via proton symport, reversible, periplasmatic
   2-Dehydro-3-deoxy-D-gluconate [periplasm] + H+ [periplasm] <-> 2-Dehydro-3-deoxy-D-gluconate [cytosol] + H+ [cytosol]

17. 2-Demethylmenaquinone 8 diffusion extracellular to periplasm
   2-Demethylmenaquinone 8 [extracellular space] <-> 2-Demethylmenaquinone 8 [periplasm]

18. 2-Demethylmenaquinone 8 uptake via ABC transporter, periplasmatic
   2-Demethylmenaquinone 8 [periplasm] + ATP [cytosol] + H2O [cytosol] -> 2-Demethylmenaquinone 8 [cytosol] + ADP [cytosol] + H+ [cytosol] + phosphate [cytosol]

19. 2-hydroxy-atorvastatin-acyl-glucuronide diffusion extracellular to periplasm
   2-hydroxy-atorvastatin-acyl-glucuronide [extracellular space] <-> 2-hydroxy-atorvastatin-acyl-glucuronide [periplasm]

20. Glucuronate transport in via proton symport 2-hydroxy-atorvastatin-acyl-glucuronide, periplasmatic
   2-hydroxy-atorvastatin-acyl-glucuronide [periplasm] + H+ [periplasm] -> 2-hydroxy-atorvastatin-acyl-glucuronide [cytosol] + H+ [cytosol]

21. beta-glucuronidase reaction product export 2-hydroxy-atorvastatin-acid / ortho-hydroxy-atorvastatin acid, periplasmatic
   2-hydroxy-atorvastatin-acid / ortho-hydroxy-atorvastatin acid [cytosol] -> 2-hydroxy-atorvastatin-acid / ortho-hydroxy-atorvastatin acid [periplasm]

22. 2-hydroxy-atorvastatin-acid / ortho-hydroxy-atorvastatin acid diffusion extracellular to periplasm
   2-hydroxy-atorvastatin-acid / ortho-hydroxy-atorvastatin acid [extracellular space] <-> 2-hydroxy-atorvastatin-acid / ortho-hydroxy-atorvastatin acid [periplasm]

23. 2-hydroxy-atorvastatin-lactone-glucuronide diffusion extracellular to periplasm
   2-hydroxy-atorvastatin-lactone-glucuronide [extracellular space] <-> 2-hydroxy-atorvastatin-lactone-glucuronide [periplasm]

24. Glucuronate transport in via proton symport 2-hydroxy-atorvastatin-lactone-glucuronide, periplasmatic
   2-hydroxy-atorvastatin-lactone-glucuronide [periplasm] + H+ [periplasm] -> 2-hydroxy-atorvastatin-lactone-glucuronide [cytosol] + H+ [cytosol]

25. beta-glucuronidase reaction product export 2-hydroxy-atorvastatin-lactone / ortho-hydroxy-atorvastatin lactone, periplasmatic
   2-hydroxy-atorvastatin-lactone / ortho-hydroxy-atorvastatin lactone [cytosol] -> 2-hydroxy-atorvastatin-lactone / ortho-hydroxy-atorvastatin lactone [periplasm]

26. 2-hydroxy-atorvastatin-lactone / ortho-hydroxy-atorvastatin lactone diffusion extracellular to periplasm
   2-hydroxy-atorvastatin-lactone / ortho-hydroxy-atorvastatin lactone [extracellular space] <-> 2-hydroxy-atorvastatin-lactone / ortho-hydroxy-atorvastatin lactone [periplasm]

27. 2-hydroxy S-ibuprofen-glucuronide diffusion extracellular to periplasm
   2-hydroxy S-ibuprofen-glucuronide [extracellular space] <-> 2-hydroxy S-ibuprofen-glucuronide [periplasm]

28. Glucuronate transport in via proton symport (in),2-hydroxy S-ibuprofen-glucuronide, periplasmatic
   2-hydroxy S-ibuprofen-glucuronide [periplasm] + H+ [periplasm] -> 2-hydroxy S-ibuprofen-glucuronide [cytosol] + H+ [cytosol]

29. beta-glucuronidase reaction product export,2-hydroxy-S-ibuprofen, periplasmatic
   2-hydroxy-S-ibuprofen [cytosol] -> 2-hydroxy-S-ibuprofen [periplasm]

30. 2-hydroxy-S-ibuprofen diffusion extracellular to periplasm
   2-hydroxy-S-ibuprofen [extracellular space] <-> 2-hydroxy-S-ibuprofen [periplasm]

31. 2-Oxobutanoate diffusion extracellular to periplasm
   2-Oxobutanoate [extracellular space] <-> 2-Oxobutanoate [periplasm]

32. 2-Oxobutanoate transport via proton symport, reversible, periplasmatic
   2-Oxobutanoate [periplasm] + H+ [periplasm] <-> 2-Oxobutanoate [cytosol] + H+ [cytosol]

33. 2-Hydroxy Carbamazepine Glucuronide diffusion extracellular to periplasm
   2-Hydroxy Carbamazepine Glucuronide [extracellular space] <-> 2-Hydroxy Carbamazepine Glucuronide [periplasm]

34. Glucuronate transport in via proton symport 2-Hydroxy Carbamazepine Glucuronide, periplasmatic
   2-Hydroxy Carbamazepine Glucuronide [periplasm] + H+ [periplasm] -> 2-Hydroxy Carbamazepine Glucuronide [cytosol] + H+ [cytosol]

35. beta-glucuronidase reaction product export 2-Hydroxycarbamazepine, periplasmatic
   2-Hydroxycarbamazepine [cytosol] -> 2-Hydroxycarbamazepine [periplasm]

36. 2-Hydroxycarbamazepine diffusion extracellular to periplasm
   2-Hydroxycarbamazepine [extracellular space] <-> 2-Hydroxycarbamazepine [periplasm]

37. 2-Hydroxymetronidazole Glucuronide diffusion extracellular to periplasm
   2-Hydroxymetronidazole Glucuronide [extracellular space] <-> 2-Hydroxymetronidazole Glucuronide [periplasm]

38. Glucuronate transport in via proton symport 2-Hydroxymetronidazole Glucuronide, periplasmatic
   2-Hydroxymetronidazole Glucuronide [periplasm] + H+ [periplasm] -> 2-Hydroxymetronidazole Glucuronide [cytosol] + H+ [cytosol]

39. beta-glucuronidase reaction product export 2-Hydroxymetronidazole, periplasmatic
   2-Hydroxymetronidazole [cytosol] -> 2-Hydroxymetronidazole [periplasm]

40. 2-Hydroxymetronidazole diffusion extracellular to periplasm
   2-Hydroxymetronidazole [extracellular space] <-> 2-Hydroxymetronidazole [periplasm]

41. (3,4-dihydroxyphenyl)acetate diffusion extracellular to periplasm
   (3,4-dihydroxyphenyl)acetate [extracellular space] <-> (3,4-dihydroxyphenyl)acetate [periplasm]

42. (3,4-dihydroxyphenyl)acetate transport in via proton symport reversible, periplasmatic
   (3,4-dihydroxyphenyl)acetate [periplasm] + H+ [periplasm] <-> (3,4-dihydroxyphenyl)acetate [cytosol] + H+ [cytosol]

43. L-dopa diffusion extracellular to periplasm
   L-dopa [extracellular space] <-> L-dopa [periplasm]

44. L-Dopa/Dopamine antiport, periplasmatic
   L-dopa [periplasm] + Dopamine [cytosol] <-> L-dopa [cytosol] + Dopamine [periplasm]

45. Dopamine diffusion extracellular to periplasm
   Dopamine [extracellular space] <-> Dopamine [periplasm]

46. 3-hydroxy S-ibuprofen-glucuronide diffusion extracellular to periplasm
   3-hydroxy S-ibuprofen-glucuronide [extracellular space] <-> 3-hydroxy S-ibuprofen-glucuronide [periplasm]

47. Glucuronate transport in via proton symport (in),3-hydroxy S-ibuprofen-glucuronide, periplasmatic
   3-hydroxy S-ibuprofen-glucuronide [periplasm] + H+ [periplasm] -> 3-hydroxy S-ibuprofen-glucuronide [cytosol] + H+ [cytosol]

48. beta-glucuronidase reaction product export,3-hydroxy S-ibuprofen, periplasmatic
   3-hydroxy S-ibuprofen [cytosol] -> 3-hydroxy S-ibuprofen [periplasm]

49. 3-hydroxy S-ibuprofen diffusion extracellular to periplasm
   3-hydroxy S-ibuprofen [extracellular space] <-> 3-hydroxy S-ibuprofen [periplasm]

50. 3-Hydroxyphenylacetate diffusion extracellular to periplasm
   3-Hydroxyphenylacetate [extracellular space] <-> 3-Hydroxyphenylacetate [periplasm]

51. 3-Hydroxyphenylacetate transport in via proton symport reversible, periplasmatic
   3-Hydroxyphenylacetate [periplasm] + H+ [periplasm] <-> 3-Hydroxyphenylacetate [cytosol] + H+ [cytosol]

52. beta-glucuronidase reaction product export 3-methoxy-acetaminophen, periplasmatic
   3-methoxy-acetaminophen [cytosol] -> 3-methoxy-acetaminophen [periplasm]

53. 3-methoxy-acetaminophen diffusion extracellular to periplasm
   3-methoxy-acetaminophen [extracellular space] <-> 3-methoxy-acetaminophen [periplasm]

54. 3-Hydroxy Carbamazepine Glucuronide diffusion extracellular to periplasm
   3-Hydroxy Carbamazepine Glucuronide [extracellular space] <-> 3-Hydroxy Carbamazepine Glucuronide [periplasm]

55. Glucuronate transport in via proton symport 3-Hydroxy Carbamazepine Glucuronide, periplasmatic
   3-Hydroxy Carbamazepine Glucuronide [periplasm] + H+ [periplasm] -> 3-Hydroxy Carbamazepine Glucuronide [cytosol] + H+ [cytosol]

56. beta-glucuronidase reaction product export 3-Hydroxycarbamazepine, periplasmatic
   3-Hydroxycarbamazepine [cytosol] -> 3-Hydroxycarbamazepine [periplasm]

57. 3-Hydroxycarbamazepine diffusion extracellular to periplasm
   3-Hydroxycarbamazepine [extracellular space] <-> 3-Hydroxycarbamazepine [periplasm]

58. 3-Hydroxydesloratadine Glucuronide diffusion extracellular to periplasm
   3-Hydroxydesloratadine Glucuronide [extracellular space] <-> 3-Hydroxydesloratadine Glucuronide [periplasm]

59. Glucuronate transport in via proton symport 3-Hydroxydesloratadine Glucuronide, periplasmatic
   3-Hydroxydesloratadine Glucuronide [periplasm] + H+ [periplasm] -> 3-Hydroxydesloratadine Glucuronide [cytosol] + H+ [cytosol]

60. beta-glucuronidase reaction product export 3-Hydroxydesloratadine, periplasmatic
   3-Hydroxydesloratadine [cytosol] -> 3-Hydroxydesloratadine [periplasm]

61. 3-Hydroxydesloratadine diffusion extracellular to periplasm
   3-Hydroxydesloratadine [extracellular space] <-> 3-Hydroxydesloratadine [periplasm]

62. 3-Hydroxy N-Desethylamiodarone Glucuronide (3-Hydroxy_MDEA_Glc) (M15) diffusion extracellular to periplasm
   3-Hydroxy N-Desethylamiodarone Glucuronide (3-Hydroxy_MDEA_Glc) (M15) [extracellular space] <-> 3-Hydroxy N-Desethylamiodarone Glucuronide (3-Hydroxy_MDEA_Glc) (M15) [periplasm]

63. Glucuronate transport in via proton symport 3-Hydroxy N-Desethylamiodarone Glucuronide (3-Hydroxy_MDEA_Glc) (M15), periplasmatic
   3-Hydroxy N-Desethylamiodarone Glucuronide (3-Hydroxy_MDEA_Glc) (M15) [periplasm] + H+ [periplasm] -> 3-Hydroxy N-Desethylamiodarone Glucuronide (3-Hydroxy_MDEA_Glc) (M15) [cytosol] + H+ [cytosol]

64. beta-glucuronidase reaction product export 3-Hydroxy N-Desethylamiodarone (3-Hydroxy_MDEA) (M8), periplasmatic
   3-Hydroxy N-Desethylamiodarone (3-Hydroxy_MDEA) (M8) [cytosol] -> 3-Hydroxy N-Desethylamiodarone (3-Hydroxy_MDEA) (M8) [periplasm]

65. 3-Hydroxy N-Desethylamiodarone (3-Hydroxy_MDEA) (M8) diffusion extracellular to periplasm
   3-Hydroxy N-Desethylamiodarone (3-Hydroxy_MDEA) (M8) [extracellular space] <-> 3-Hydroxy N-Desethylamiodarone (3-Hydroxy_MDEA) (M8) [periplasm]

66. 3-Hydroxymorphinan O-Glucuronide diffusion extracellular to periplasm
   3-Hydroxymorphinan O-Glucuronide [extracellular space] <-> 3-Hydroxymorphinan O-Glucuronide [periplasm]

67. Glucuronate transport in via proton symport 3-Hydroxymorphinan O-Glucuronide, periplasmatic
   3-Hydroxymorphinan O-Glucuronide [periplasm] + H+ [periplasm] -> 3-Hydroxymorphinan O-Glucuronide [cytosol] + H+ [cytosol]

68. beta-glucuronidase reaction product export 3-Hydroxymorphinan, periplasmatic
   3-Hydroxymorphinan [cytosol] -> 3-Hydroxymorphinan [periplasm]

69. 3-Hydroxymorphinan diffusion extracellular to periplasm
   3-Hydroxymorphinan [extracellular space] <-> 3-Hydroxymorphinan [periplasm]

70. 4-Aminobutanoate diffusion extracellular to periplasm
   4-Aminobutanoate [extracellular space] <-> 4-Aminobutanoate [periplasm]

71. 4-aminobutyrate reversible transport in via proton symport, irreversible, periplasmatic
   4-Aminobutanoate [periplasm] + H+ [periplasm] -> 4-Aminobutanoate [cytosol] + H+ [cytosol]

72. 4-aminobutyrate/glutamate antiport, periplasmatic
   4-Aminobutanoate [cytosol] + L-glutamate [periplasm] <-> 4-Aminobutanoate [periplasm] + L-glutamate [cytosol]

73. 4-Aminobenzoate diffusion extracellular to periplasm
   4-Aminobenzoate [extracellular space] <-> 4-Aminobenzoate [periplasm]

74. 4-aminobenzoic acid transport via proton symport, periplasmatic
   4-Aminobenzoate [periplasm] + H+ [periplasm] -> 4-Aminobenzoate [cytosol] + H+ [cytosol]

75. 4-Dehydroxytempol 1-O-Glucuronide diffusion extracellular to periplasm
   4-Dehydroxytempol 1-O-Glucuronide [extracellular space] <-> 4-Dehydroxytempol 1-O-Glucuronide [periplasm]

76. Glucuronate transport in via proton symport 4-Dehydroxytempol 1-O-Glucuronide, periplasmatic
   4-Dehydroxytempol 1-O-Glucuronide [periplasm] + H+ [periplasm] -> 4-Dehydroxytempol 1-O-Glucuronide [cytosol] + H+ [cytosol]

77. beta-glucuronidase reaction product export 4-Dehydroxytempol, periplasmatic
   4-Dehydroxytempol [cytosol] -> 4-Dehydroxytempol [periplasm]

78. 4-Dehydroxytempol diffusion extracellular to periplasm
   4-Dehydroxytempol [extracellular space] <-> 4-Dehydroxytempol [periplasm]

79. 4-OH-midazolam-glucuronide diffusion extracellular to periplasm
   4-OH-midazolam-glucuronide [extracellular space] <-> 4-OH-midazolam-glucuronide [periplasm]

80. Glucuronate transport in via proton symport 4-OH-midazolam-glucuronide, periplasmatic
   4-OH-midazolam-glucuronide [periplasm] + H+ [periplasm] -> 4-OH-midazolam-glucuronide [cytosol] + H+ [cytosol]

81. beta-glucuronidase reaction product export 4-OH-midazolam, periplasmatic
   4-OH-midazolam [cytosol] -> 4-OH-midazolam [periplasm]

82. 4-OH-midazolam diffusion extracellular to periplasm
   4-OH-midazolam [extracellular space] <-> 4-OH-midazolam [periplasm]

83. 4-Hydroxydiclofenac Glucuronide diffusion extracellular to periplasm
   4-Hydroxydiclofenac Glucuronide [extracellular space] <-> 4-Hydroxydiclofenac Glucuronide [periplasm]

84. Glucuronate transport in via proton symport 4-Hydroxydiclofenac Glucuronide, periplasmatic
   4-Hydroxydiclofenac Glucuronide [periplasm] + H+ [periplasm] -> 4-Hydroxydiclofenac Glucuronide [cytosol] + H+ [cytosol]

85. beta-glucuronidase reaction product export 4-Hydroxydiclofenac, periplasmatic
   4-Hydroxydiclofenac [cytosol] -> 4-Hydroxydiclofenac [periplasm]

86. 4-Hydroxydiclofenac diffusion extracellular to periplasm
   4-Hydroxydiclofenac [extracellular space] <-> 4-Hydroxydiclofenac [periplasm]

87. 4-Hydroxybenzyl Ketoprofen Glucuronide diffusion extracellular to periplasm
   4-Hydroxybenzyl Ketoprofen Glucuronide [extracellular space] <-> 4-Hydroxybenzyl Ketoprofen Glucuronide [periplasm]

88. Glucuronate transport in via proton symport 4-Hydroxybenzyl Ketoprofen Glucuronide, periplasmatic
   4-Hydroxybenzyl Ketoprofen Glucuronide [periplasm] + H+ [periplasm] -> 4-Hydroxybenzyl Ketoprofen Glucuronide [cytosol] + H+ [cytosol]

89. beta-glucuronidase reaction product export 4-Hydroxybenzyl Ketoprofen, periplasmatic
   4-Hydroxybenzyl Ketoprofen [cytosol] -> 4-Hydroxybenzyl Ketoprofen [periplasm]

90. 4-Hydroxybenzyl Ketoprofen diffusion extracellular to periplasm
   4-Hydroxybenzyl Ketoprofen [extracellular space] <-> 4-Hydroxybenzyl Ketoprofen [periplasm]

91. 4-Hydroxy Levamisole Glucuronide diffusion extracellular to periplasm
   4-Hydroxy Levamisole Glucuronide [extracellular space] <-> 4-Hydroxy Levamisole Glucuronide [periplasm]

92. Glucuronate transport in via proton symport 4-Hydroxy Levamisole Glucuronide, periplasmatic
   4-Hydroxy Levamisole Glucuronide [periplasm] + H+ [periplasm] -> 4-Hydroxy Levamisole Glucuronide [cytosol] + H+ [cytosol]

93. beta-glucuronidase reaction product export 4-Hydroxy Levamisole (M1), periplasmatic
   4-Hydroxy Levamisole (M1) [cytosol] -> 4-Hydroxy Levamisole (M1) [periplasm]

94. 4-Hydroxy Levamisole (M1) diffusion extracellular to periplasm
   4-Hydroxy Levamisole (M1) [extracellular space] <-> 4-Hydroxy Levamisole (M1) [periplasm]

95. 4-Hydroxymethamphetamine Glucuronide diffusion extracellular to periplasm
   4-Hydroxymethamphetamine Glucuronide [extracellular space] <-> 4-Hydroxymethamphetamine Glucuronide [periplasm]

96. Glucuronate transport in via proton symport 4-Hydroxymethamphetamine Glucuronide, periplasmatic
   4-Hydroxymethamphetamine Glucuronide [periplasm] + H+ [periplasm] -> 4-Hydroxymethamphetamine Glucuronide [cytosol] + H+ [cytosol]

97. beta-glucuronidase reaction product export 4-Hydroxymethamphetamine, periplasmatic
   4-Hydroxymethamphetamine [cytosol] -> 4-Hydroxymethamphetamine [periplasm]

98. 4-Hydroxymethamphetamine diffusion extracellular to periplasm
   4-Hydroxymethamphetamine [extracellular space] <-> 4-Hydroxymethamphetamine [periplasm]

99. 4-Hydroxypropranolol Glucuronide diffusion extracellular to periplasm
   4-Hydroxypropranolol Glucuronide [extracellular space] <-> 4-Hydroxypropranolol Glucuronide [periplasm]

100. Glucuronate transport in via proton symport 4-Hydroxypropranolol Glucuronide, periplasmatic
   4-Hydroxypropranolol Glucuronide [periplasm] + H+ [periplasm] -> 4-Hydroxypropranolol Glucuronide [cytosol] + H+ [cytosol]

101. beta-glucuronidase reaction product export 4-Hydroxypropanolol, periplasmatic
   4-Hydroxypropanolol [cytosol] -> 4-Hydroxypropanolol [periplasm]

102. 4-Hydroxypropanolol diffusion extracellular to periplasm
   4-Hydroxypropanolol [extracellular space] <-> 4-Hydroxypropanolol [periplasm]

103. 4-Hydroxy Triazolam Glucuronide diffusion extracellular to periplasm
   4-Hydroxy Triazolam Glucuronide [extracellular space] <-> 4-Hydroxy Triazolam Glucuronide [periplasm]

104. Glucuronate transport in via proton symport 4-Hydroxy Triazolam Glucuronide, periplasmatic
   4-Hydroxy Triazolam Glucuronide [periplasm] + H+ [periplasm] -> 4-Hydroxy Triazolam Glucuronide [cytosol] + H+ [cytosol]

105. beta-glucuronidase reaction product export 4-Hydroxytriazolam, periplasmatic
   4-Hydroxytriazolam [cytosol] -> 4-Hydroxytriazolam [periplasm]

106. 4-Hydroxytriazolam diffusion extracellular to periplasm
   4-Hydroxytriazolam [extracellular space] <-> 4-Hydroxytriazolam [periplasm]

107. 4-Hydroxyvoriconazole Glucuronide diffusion extracellular to periplasm
   4-Hydroxyvoriconazole Glucuronide [extracellular space] <-> 4-Hydroxyvoriconazole Glucuronide [periplasm]

108. Glucuronate transport in via proton symport 4-Hydroxyvoriconazole Glucuronide, periplasmatic
   4-Hydroxyvoriconazole Glucuronide [periplasm] + H+ [periplasm] -> 4-Hydroxyvoriconazole Glucuronide [cytosol] + H+ [cytosol]

109. beta-glucuronidase reaction product export 4-Hydroxyvoriconazole, periplasmatic
   4-Hydroxyvoriconazole [cytosol] -> 4-Hydroxyvoriconazole [periplasm]

110. 4-Hydroxyvoriconazole diffusion extracellular to periplasm
   4-Hydroxyvoriconazole [extracellular space] <-> 4-Hydroxyvoriconazole [periplasm]

111. 5-aminosalicylic acid (Mesalamine) diffusion extracellular to periplasm
   5-Aminosalicylic Acid (Mesalamine) [extracellular space] <-> 5-Aminosalicylic Acid (Mesalamine) [periplasm]

112. 5-aminosalicylic acid permease, periplasmatic
   5-Aminosalicylic Acid (Mesalamine) [periplasm] <-> 5-Aminosalicylic Acid (Mesalamine) [cytosol]

113. 5-Fluorouracil diffusion extracellular to periplasm
   5-Fluorouracil [extracellular space] <-> 5-Fluorouracil [periplasm]

114. 5-Fluorouracil transport via Faciliated Diffusion, periplasmatic
   5-Fluorouracil [periplasm] <-> 5-Fluorouracil [cytosol]

115. 5-Methyltetrahydrofolate diffusion extracellular to periplasm
   5-Methyltetrahydrofolate [extracellular space] <-> 5-Methyltetrahydrofolate [periplasm]

116. 5-hydroxy-fluvastatin-glucuronide diffusion extracellular to periplasm
   5-hydroxy-fluvastatin-glucuronide [extracellular space] <-> 5-hydroxy-fluvastatin-glucuronide [periplasm]

117. Glucuronate transport in via proton symport 5-hydroxy-fluvastatin-glucuronide, periplasmatic
   5-hydroxy-fluvastatin-glucuronide [periplasm] + H+ [periplasm] -> 5-hydroxy-fluvastatin-glucuronide [cytosol] + H+ [cytosol]

118. beta-glucuronidase reaction product export 5-hydroxy-fluvastatin, periplasmatic
   5-hydroxy-fluvastatin [cytosol] -> 5-hydroxy-fluvastatin [periplasm]

119. 5-hydroxy-fluvastatin diffusion extracellular to periplasm
   5-hydroxy-fluvastatin [extracellular space] <-> 5-hydroxy-fluvastatin [periplasm]

120. 5-Hydroxy-Sulfapyridine-O-Glucuronide diffusion extracellular to periplasm
   5-Hydroxy-Sulfapyridine-O-Glucuronide [extracellular space] <-> 5-Hydroxy-Sulfapyridine-O-Glucuronide [periplasm]

121. Glucuronate transport in via proton symport 5-Hydroxy-Sulfapyridine-O-Glucuronide, periplasmatic
   5-Hydroxy-Sulfapyridine-O-Glucuronide [periplasm] + H+ [periplasm] -> 5-Hydroxy-Sulfapyridine-O-Glucuronide [cytosol] + H+ [cytosol]

122. beta-glucuronidase reaction product export 5-Hydroxy-Sulfapyridine, periplasmatic
   5-Hydroxy-Sulfapyridine [cytosol] -> 5-Hydroxy-Sulfapyridine [periplasm]

123. 5-Hydroxy-Sulfapyridine diffusion extracellular to periplasm
   5-Hydroxy-Sulfapyridine [extracellular space] <-> 5-Hydroxy-Sulfapyridine [periplasm]

124. 6-beta-OH-gliclazide-glucuronide diffusion extracellular to periplasm
   6-beta-OH-gliclazide-glucuronide [extracellular space] <-> 6-beta-OH-gliclazide-glucuronide [periplasm]

125. Glucuronate transport in via proton symport 6-beta-OH-gliclazide-glucuronide, periplasmatic
   6-beta-OH-gliclazide-glucuronide [periplasm] + H+ [periplasm] -> 6-beta-OH-gliclazide-glucuronide [cytosol] + H+ [cytosol]

126. beta-glucuronidase reaction product export 6-beta-OH-gliclazide, periplasmatic
   6-beta-OH-gliclazide [cytosol] -> 6-beta-OH-gliclazide [periplasm]

127. 6-beta-OH-gliclazide diffusion extracellular to periplasm
   6-beta-OH-gliclazide [extracellular space] <-> 6-beta-OH-gliclazide [periplasm]

128. 6-hydroxy-fluvastatin-glucuronide diffusion extracellular to periplasm
   6-hydroxy-fluvastatin-glucuronide [extracellular space] <-> 6-hydroxy-fluvastatin-glucuronide [periplasm]

129. Glucuronate transport in via proton symport 6-hydroxy-fluvastatin-glucuronide, periplasmatic
   6-hydroxy-fluvastatin-glucuronide [periplasm] + H+ [periplasm] -> 6-hydroxy-fluvastatin-glucuronide [cytosol] + H+ [cytosol]

130. beta-glucuronidase reaction product export 6-hydroxy-fluvastatin, periplasmatic
   6-hydroxy-fluvastatin [cytosol] -> 6-hydroxy-fluvastatin [periplasm]

131. 6-hydroxy-fluvastatin diffusion extracellular to periplasm
   6-hydroxy-fluvastatin [extracellular space] <-> 6-hydroxy-fluvastatin [periplasm]

132. 7-Aminoclonazepam diffusion extracellular to periplasm
   7-Aminoclonazepam [extracellular space] <-> 7-Aminoclonazepam [periplasm]

133. 7-beta-OH-gliclazide-glucuronide diffusion extracellular to periplasm
   7-beta-OH-gliclazide-glucuronide [extracellular space] <-> 7-beta-OH-gliclazide-glucuronide [periplasm]

134. Glucuronate transport in via proton symport (in),7-beta-OH-gliclazide-glucuronide, periplasmatic
   7-beta-OH-gliclazide-glucuronide [periplasm] + H+ [periplasm] -> 7-beta-OH-gliclazide-glucuronide [cytosol] + H+ [cytosol]

135. beta-glucuronidase reaction product export,7-beta-OH-gliclazide, periplasmatic
   7-beta-OH-gliclazide [cytosol] -> 7-beta-OH-gliclazide [periplasm]

136. 7-beta-OH-gliclazide diffusion extracellular to periplasm
   7-beta-OH-gliclazide [extracellular space] <-> 7-beta-OH-gliclazide [periplasm]

137. 7-Dehydrochenodeoxycholate diffusion extracellular to periplasm
   7-Dehydrochenodeoxycholate [extracellular space] <-> 7-Dehydrochenodeoxycholate [periplasm]

138. 3alpha,12alpha-Dihydroxy-7-oxo-5beta-cholanate diffusion extracellular to periplasm
   3alpha,12alpha-Dihydroxy-7-oxo-5beta-cholanate [extracellular space] <-> 3alpha,12alpha-Dihydroxy-7-oxo-5beta-cholanate [periplasm]

139. Bile acid transport, 7-Dehydrocholate, periplasmatic
   3alpha,12alpha-Dihydroxy-7-oxo-5beta-cholanate [periplasm] + H+ [periplasm] <-> 3alpha,12alpha-Dihydroxy-7-oxo-5beta-cholanate [cytosol] + H+ [cytosol]

140. 7-hydroxy-Efavirenz Glucuronide diffusion extracellular to periplasm
   7-hydroxy-Efavirenz Glucuronide [extracellular space] <-> 7-hydroxy-Efavirenz Glucuronide [periplasm]

141. Glucuronate transport in via proton symport 7-hydroxy-Efavirenz Glucuronide, periplasmatic
   7-hydroxy-Efavirenz Glucuronide [periplasm] + H+ [periplasm] -> 7-hydroxy-Efavirenz Glucuronide [cytosol] + H+ [cytosol]

142. beta-glucuronidase reaction product export 7-hydroxy-Efavirenz, periplasmatic
   7-hydroxy-Efavirenz [cytosol] -> 7-hydroxy-Efavirenz [periplasm]

143. 7-hydroxy-Efavirenz diffusion extracellular to periplasm
   7-hydroxy-Efavirenz [extracellular space] <-> 7-hydroxy-Efavirenz [periplasm]

144. 8,14-Dihydroxyefavirenz Glucuronide diffusion extracellular to periplasm
   8,14-Dihydroxyefavirenz Glucuronide [extracellular space] <-> 8,14-Dihydroxyefavirenz Glucuronide [periplasm]

145. Glucuronate transport in via proton symport 8 14-Dihydroxyefavirenz Glucuronide, periplasmatic
   8,14-Dihydroxyefavirenz Glucuronide [periplasm] + H+ [periplasm] -> 8,14-Dihydroxyefavirenz Glucuronide [cytosol] + H+ [cytosol]

146. beta-glucuronidase reaction product export 8 14-Dihydroxyefavirenz, periplasmatic
   8,14-Dihydroxyefavirenz [cytosol] -> 8,14-Dihydroxyefavirenz [periplasm]

147. 8,14-Dihydroxyefavirenz diffusion extracellular to periplasm
   8,14-Dihydroxyefavirenz [extracellular space] <-> 8,14-Dihydroxyefavirenz [periplasm]

148. 8-hydroxy-Efavirenz Glucuronide diffusion extracellular to periplasm
   8-hydroxy-Efavirenz Glucuronide [extracellular space] <-> 8-hydroxy-Efavirenz Glucuronide [periplasm]

149. Glucuronate transport in via proton symport 8-hydroxy-Efavirenz Glucuronide, periplasmatic
   8-hydroxy-Efavirenz Glucuronide [periplasm] + H+ [periplasm] -> 8-hydroxy-Efavirenz Glucuronide [cytosol] + H+ [cytosol]

150. beta-glucuronidase reaction product export 8-hydroxy-Efavirenz, periplasmatic
   8-hydroxy-Efavirenz [cytosol] -> 8-hydroxy-Efavirenz [periplasm]

151. 8-hydroxy-Efavirenz diffusion extracellular to periplasm
   8-hydroxy-Efavirenz [extracellular space] <-> 8-hydroxy-Efavirenz [periplasm]

152. N-Acetyl-5-Aminosalicylic Acid permease, periplasmatic
   N-Acetyl-5-Aminosalicylic Acid [cytosol] <-> N-Acetyl-5-Aminosalicylic Acid [periplasm]

153. N-Acetyl-5-Aminosalicylic Acid diffusion extracellular to periplasm
   N-Acetyl-5-Aminosalicylic Acid [extracellular space] <-> N-Acetyl-5-Aminosalicylic Acid [periplasm]

154. acetaldehyde diffusion extracellular to periplasm
   Acetaldehyde [extracellular space] <-> Acetaldehyde [periplasm]

155. Acetaldehyde Reversible Transport, periplasmatic
   Acetaldehyde [periplasm] <-> Acetaldehyde [cytosol]

156. N-acetyl-D-glucosamine diffusion extracellular to periplasm
   N-acetyl-D-glucosamine [extracellular space] <-> N-acetyl-D-glucosamine [periplasm]

157. N-Acetyl-D-glucosamine transport via PEP:Pyr PTS, periplasmatic
   N-acetyl-D-glucosamine [periplasm] + Phosphoenolpyruvate [cytosol] -> N-acetyl-D-glucosamine 6-phosphate(2-) [cytosol] + Pyruvate [cytosol]

158. N-Acetylisoniazid permease, periplasmatic
   N-Acetylisoniazid [cytosol] <-> N-Acetylisoniazid [periplasm]

159. N-Acetylisoniazid diffusion extracellular to periplasm
   N-Acetylisoniazid [extracellular space] <-> N-Acetylisoniazid [periplasm]

160. Acetaminophen glucuronide diffusion extracellular to periplasm
   Acetaminophen glucuronide [extracellular space] <-> Acetaminophen glucuronide [periplasm]

161. Glucuronate transport in via proton symport Acetaminophen glucuronide, periplasmatic
   Acetaminophen glucuronide [periplasm] + H+ [periplasm] -> Acetaminophen glucuronide [cytosol] + H+ [cytosol]

162. Acetaminophen Glucuronide diffusion extracellular to periplasm
   Acetaminophen Glucuronide [extracellular space] <-> Acetaminophen Glucuronide [periplasm]

163. Glucuronate transport in via proton symport Acetaminophen Glucuronide, periplasmatic
   Acetaminophen Glucuronide [periplasm] + H+ [periplasm] -> Acetaminophen Glucuronide [cytosol] + H+ [cytosol]

164. beta-glucuronidase reaction product export Acetaminophen, periplasmatic
   acetaminophen/ paracetamol [cytosol] -> acetaminophen/ paracetamol [periplasm]

165. acetaminophen/ paracetamol diffusion extracellular to periplasm
   acetaminophen/ paracetamol [extracellular space] <-> acetaminophen/ paracetamol [periplasm]

166. Acetyl 4-Aminobenzoylglycine Glucuronide diffusion extracellular to periplasm
   Acetyl 4-Aminobenzoylglycine Glucuronide [extracellular space] <-> Acetyl 4-Aminobenzoylglycine Glucuronide [periplasm]

167. Glucuronate transport in via proton symport Acetyl 4-Aminobenzoylglycine Glucuronide, periplasmatic
   Acetyl 4-Aminobenzoylglycine Glucuronide [periplasm] + H+ [periplasm] -> Acetyl 4-Aminobenzoylglycine Glucuronide [cytosol] + H+ [cytosol]

168. beta-glucuronidase reaction product export Acetyl 4-Aminobenzoylglycine, periplasmatic
   Acetyl 4-Aminobenzoylglycine [cytosol] -> Acetyl 4-Aminobenzoylglycine [periplasm]

169. Acetyl 4-Aminobenzoylglycine diffusion extracellular to periplasm
   Acetyl 4-Aminobenzoylglycine [extracellular space] <-> Acetyl 4-Aminobenzoylglycine [periplasm]

170. acetate diffusion extracellular to periplasm
   Acetate [extracellular space] <-> Acetate [periplasm]

171. acetate transporter, periplasmatic
   Acetate [periplasm] <-> Acetate [cytosol]

172. Adenosine diffusion extracellular to periplasm
   Adenosine [extracellular space] <-> Adenosine [periplasm]

173. Adenosine Transport Cnt3, periplasmatic
   Adenosine [periplasm] + H+ [periplasm] <-> Adenosine [cytosol] + H+ [cytosol]

174. Adenosylcobalamin diffusion extracellular to periplasm
   Adenosylcobalamin [extracellular space] <-> Adenosylcobalamin [periplasm]

175. Adenosylcobalamin transport via ABC system, periplasmatic
   Adenosylcobalamin [periplasm] + ATP [cytosol] + H2O [cytosol] -> Adenosylcobalamin [cytosol] + ADP [cytosol] + H+ [cytosol] + phosphate [cytosol]

176. Release of B12 by SIMPle Diffusion, periplasmatic
   Adenosylcobalamin [cytosol] -> Adenosylcobalamin [periplasm]

177. 2-Oxoglutarate diffusion extracellular to periplasm
   2-Oxoglutarate [extracellular space] <-> 2-Oxoglutarate [periplasm]

178. 2-oxoglutarate reversible transport via symport, periplasmatic
   2-Oxoglutarate [periplasm] + H+ [periplasm] <-> 2-Oxoglutarate [cytosol] + H+ [cytosol]

179. L-alanyl-L-aspartate diffusion extracellular to periplasm
   L-alanyl-L-aspartate [extracellular space] <-> L-alanyl-L-aspartate [periplasm]

180. L-alanyl-L-aspartate transport via ABC system, periplasmatic
   L-alanyl-L-aspartate [periplasm] + ATP [cytosol] + H2O [cytosol] -> ADP [cytosol] + L-alanyl-L-aspartate [cytosol] + H+ [cytosol] + phosphate [cytosol]

181. L-alanyl-L-glutamine diffusion extracellular to periplasm
   L-alanyl-L-glutamine [extracellular space] <-> L-alanyl-L-glutamine [periplasm]

182. L-alanyl-L-glutamine transport via ABC system, periplasmatic
   L-alanyl-L-glutamine [periplasm] + ATP [cytosol] + H2O [cytosol] -> ADP [cytosol] + L-alanyl-L-glutamine [cytosol] + H+ [cytosol] + phosphate [cytosol]

183. L-alanyl-L-glutamate diffusion extracellular to periplasm
   L-alanyl-L-glutamate [extracellular space] <-> L-alanyl-L-glutamate [periplasm]

184. L-alanyl-L-glutamate transport via ABC system, periplasmatic
   L-alanyl-L-glutamate [periplasm] + ATP [cytosol] + H2O [cytosol] -> ADP [cytosol] + L-alanyl-L-glutamate [cytosol] + H+ [cytosol] + phosphate [cytosol]

185. L-alanylglycine diffusion extracellular to periplasm
   L-alanylglycine [extracellular space] <-> L-alanylglycine [periplasm]

186. L-alanylglycine transport via ABC system, periplasmatic
   L-alanylglycine [periplasm] + ATP [cytosol] + H2O [cytosol] -> ADP [cytosol] + L-alanylglycine [cytosol] + H+ [cytosol] + phosphate [cytosol]

187. L-alanyl-L-histidine diffusion extracellular to periplasm
   L-alanyl-L-histidine [extracellular space] <-> L-alanyl-L-histidine [periplasm]

188. L-alanyl-L-histidine transport via ABC system, periplasmatic
   L-alanyl-L-histidine [periplasm] + ATP [cytosol] + H2O [cytosol] -> ADP [cytosol] + L-alanyl-L-histidine [cytosol] + H+ [cytosol] + phosphate [cytosol]

189. L-alanyl-L-leucine diffusion extracellular to periplasm
   L-alanyl-L-leucine [extracellular space] <-> L-alanyl-L-leucine [periplasm]

190. L-alanyl-L-leucine transport via ABC system, periplasmatic
   L-alanyl-L-leucine [periplasm] + ATP [cytosol] + H2O [cytosol] -> ADP [cytosol] + L-alanyl-L-leucine [cytosol] + H+ [cytosol] + phosphate [cytosol]

191. L-alanyl-L-threonine diffusion extracellular to periplasm
   L-alanyl-L-threonine [extracellular space] <-> L-alanyl-L-threonine [periplasm]

192. L-alanyl-L-threonine transport via ABC system, periplasmatic
   L-alanyl-L-threonine [periplasm] + ATP [cytosol] + H2O [cytosol] -> ADP [cytosol] + L-alanyl-L-threonine [cytosol] + H+ [cytosol] + phosphate [cytosol]

193. D-alanine diffusion extracellular to periplasm
   D-alanine [extracellular space] <-> D-alanine [periplasm]

194. D-Alanine Transport via Proton Symport, periplasmatic
   D-alanine [periplasm] + H+ [periplasm] <-> D-alanine [cytosol] + H+ [cytosol]

195. L-alanine diffusion extracellular to periplasm
   L-alanine [extracellular space] <-> L-alanine [periplasm]

196. Transport of Alanine via Pat4, periplasmatic
   L-alanine [periplasm] <-> L-alanine [cytosol]

197. L-alanine transport in via proton symport, periplasmatic
   L-alanine [periplasm] + H+ [periplasm] -> L-alanine [cytosol] + H+ [cytosol]

198. Allantoin diffusion extracellular to periplasm
   Allantoin [extracellular space] <-> Allantoin [periplasm]

199. Allatoin transport in via proton symport, periplasmatic
   Allantoin [periplasm] + H+ [periplasm] <-> Allantoin [cytosol] + H+ [cytosol]

200. 4-Hydroxyalprazolam Glucuronide diffusion extracellular to periplasm
   4-Hydroxyalprazolam Glucuronide [extracellular space] <-> 4-Hydroxyalprazolam Glucuronide [periplasm]

201. Glucuronate transport in via proton symport 4-Hydroxyalprazolam Glucuronide, periplasmatic
   4-Hydroxyalprazolam Glucuronide [periplasm] + H+ [periplasm] -> 4-Hydroxyalprazolam Glucuronide [cytosol] + H+ [cytosol]

202. beta-glucuronidase reaction product export 4-Hydroxyalprazolam, periplasmatic
   4-Hydroxyalprazolam [cytosol] -> 4-Hydroxyalprazolam [periplasm]

203. 4-Hydroxyalprazolam diffusion extracellular to periplasm
   4-Hydroxyalprazolam [extracellular space] <-> 4-Hydroxyalprazolam [periplasm]

204. Alpha-Hydroxyalprazolam Glucuronide diffusion extracellular to periplasm
   Alpha-Hydroxyalprazolam Glucuronide [extracellular space] <-> Alpha-Hydroxyalprazolam Glucuronide [periplasm]

205. Glucuronate transport in via proton symport Alpha-Hydroxyalprazolam Glucuronide, periplasmatic
   Alpha-Hydroxyalprazolam Glucuronide [periplasm] + H+ [periplasm] -> Alpha-Hydroxyalprazolam Glucuronide [cytosol] + H+ [cytosol]

206. beta-glucuronidase reaction product export Alpha-Hydroxyalprazolam, periplasmatic
   Alpha-Hydroxyalprazolam [cytosol] -> Alpha-Hydroxyalprazolam [periplasm]

207. Alpha-Hydroxyalprazolam diffusion extracellular to periplasm
   Alpha-Hydroxyalprazolam [extracellular space] <-> Alpha-Hydroxyalprazolam [periplasm]

208. Desmethylalfentanil Glucuronide (AM14 Glucuronide) diffusion extracellular to periplasm
   Desmethylalfentanil Glucuronide (AM14 Glucuronide) [extracellular space] <-> Desmethylalfentanil Glucuronide (AM14 Glucuronide) [periplasm]

209. Glucuronate transport in via proton symport Desmethylalfentanil Glucuronide (AM14 Glucuronide), periplasmatic
   Desmethylalfentanil Glucuronide (AM14 Glucuronide) [periplasm] + H+ [periplasm] -> Desmethylalfentanil Glucuronide (AM14 Glucuronide) [cytosol] + H+ [cytosol]

210. beta-glucuronidase reaction product export Desmethylalfentanil (AM14), periplasmatic
   Desmethylalfentanil (AM14) [cytosol] -> Desmethylalfentanil (AM14) [periplasm]

211. Desmethylalfentanil (AM14) diffusion extracellular to periplasm
   Desmethylalfentanil (AM14) [extracellular space] <-> Desmethylalfentanil (AM14) [periplasm]

212. beta-glucuronidase reaction product export AM1c (cyclosporine), periplasmatic
   AM1c (cyclosporine) [cytosol] -> AM1c (cyclosporine) [periplasm]

213. AM1c (cyclosporine) diffusion extracellular to periplasm
   AM1c (cyclosporine) [extracellular space] <-> AM1c (cyclosporine) [periplasm]

214. AM1c-glucuronide (cyclosporine) diffusion extracellular to periplasm
   AM1c-glucuronide (cyclosporine) [extracellular space] <-> AM1c-glucuronide (cyclosporine) [periplasm]